C5-branched dibasic acid metabolism in Homo sapiens
Subsystem of ecModel (SysBioChalmers/EnzymeConstrained_humanModels), a genome-scale metabolic model of Homo sapiens. It holds 24 reactions and 3 genes.

reaction | equation | compartment | EC | gene rule | PMID
(arm) | CoA + GTP + itaconate => pmet_HMR_8662 | mitochondria | - | (SUCLG1 and SUCLG2) or (SUCLA2 and SUCLG1) | -
(No1) | pmet_HMR_8662 [mitochondria] + 1.6947e-05 prot_P53597 [extracellular] + 1.6947e-05 prot_Q96I99 [extracellular] => GDP [mitochondria] + itaconyl-CoA [mitochondria] + Pi [mitochondria] | several | - | SUCLG1 and SUCLG2 | -
(arm) | ADP + itaconyl-CoA + Pi => pmet_HMR_8663 | mitochondria | - | (SUCLG1 and SUCLG2) or (SUCLA2 and SUCLG1) | -
(No1) | 1.6947e-05 prot_P53597 [extracellular] + 1.6947e-05 prot_Q96I99 [extracellular] + pmet_HMR_8663 [mitochondria] => ATP [mitochondria] + CoA [mitochondria] + itaconate [mitochondria] | several | - | SUCLG1 and SUCLG2 | -
(reversible) (arm) | ATP + CoA + itaconate => pmet_HMR_8663_REV | mitochondria | - | (SUCLG1 and SUCLG2) or (SUCLA2 and SUCLG1) | -
(reversible) (No1) | 1.6947e-05 prot_P53597 [extracellular] + 1.6947e-05 prot_Q96I99 [extracellular] + pmet_HMR_8663_REV [mitochondria] => ADP [mitochondria] + itaconyl-CoA [mitochondria] + Pi [mitochondria] | several | - | SUCLG1 and SUCLG2 | -
(reversible) (arm) | GDP + itaconyl-CoA + Pi => pmet_HMR_8662_REV | mitochondria | - | (SUCLG1 and SUCLG2) or (SUCLA2 and SUCLG1) | -
(reversible) (No1) | 1.6947e-05 prot_P53597 [extracellular] + 1.6947e-05 prot_Q96I99 [extracellular] + pmet_HMR_8662_REV [mitochondria] => CoA [mitochondria] + GTP [mitochondria] + itaconate [mitochondria] | several | - | SUCLG1 and SUCLG2 | -
(reversible) (No2) | 9.9206e-07 prot_P53597 [extracellular] + 9.9206e-07 prot_Q9P2R7 [extracellular] + pmet_HMR_8662_REV [mitochondria] => CoA [mitochondria] + GTP [mitochondria] + itaconate [mitochondria] | several | - | SUCLA2 and SUCLG1 | -
(reversible) (No2) | 4.7241e-06 prot_P53597 [extracellular] + 4.7241e-06 prot_Q9P2R7 [extracellular] + pmet_HMR_8663_REV [mitochondria] => ADP [mitochondria] + itaconyl-CoA [mitochondria] + Pi [mitochondria] | several | - | SUCLA2 and SUCLG1 | -
(No2) | 1.2626e-05 prot_P53597 [extracellular] + 1.2626e-05 prot_Q9P2R7 [extracellular] + pmet_HMR_8663 [mitochondria] => ATP [mitochondria] + CoA [mitochondria] + itaconate [mitochondria] | several | - | SUCLA2 and SUCLG1 | -
(No2) | pmet_HMR_8662 [mitochondria] + 6.8927e-06 prot_P53597 [extracellular] + 6.8927e-06 prot_Q9P2R7 [extracellular] => GDP [mitochondria] + itaconyl-CoA [mitochondria] + Pi [mitochondria] | several | - | SUCLA2 and SUCLG1 | -
(arm) | ADP + mesaconyl-CoA + Pi => pmet_HMR_8667 | mitochondria | - | (SUCLG1 and SUCLG2) or (SUCLA2 and SUCLG1) | -
(No1) | 1.6947e-05 prot_P53597 [extracellular] + 1.6947e-05 prot_Q96I99 [extracellular] + pmet_HMR_8667 [mitochondria] => ATP [mitochondria] + CoA [mitochondria] + mesaconate [mitochondria] | several | - | SUCLG1 and SUCLG2 | -
(arm) | CoA + GTP + mesaconate => pmet_HMR_8668 | mitochondria | - | (SUCLG1 and SUCLG2) or (SUCLA2 and SUCLG1) | -
(No1) | 1.6947e-05 prot_P53597 [extracellular] + 1.6947e-05 prot_Q96I99 [extracellular] + pmet_HMR_8668 [mitochondria] => GDP [mitochondria] + mesaconyl-CoA [mitochondria] + Pi [mitochondria] | several | - | SUCLG1 and SUCLG2 | -
(reversible) (arm) | GDP + mesaconyl-CoA + Pi => pmet_HMR_8668_REV | mitochondria | - | (SUCLG1 and SUCLG2) or (SUCLA2 and SUCLG1) | -
(reversible) (No1) | 1.6947e-05 prot_P53597 [extracellular] + 1.6947e-05 prot_Q96I99 [extracellular] + pmet_HMR_8668_REV [mitochondria] => CoA [mitochondria] + GTP [mitochondria] + mesaconate [mitochondria] | several | - | SUCLG1 and SUCLG2 | -
(reversible) (arm) | ATP + CoA + mesaconate => pmet_HMR_8667_REV | mitochondria | - | (SUCLG1 and SUCLG2) or (SUCLA2 and SUCLG1) | -
(reversible) (No1) | 1.6947e-05 prot_P53597 [extracellular] + 1.6947e-05 prot_Q96I99 [extracellular] + pmet_HMR_8667_REV [mitochondria] => ADP [mitochondria] + mesaconyl-CoA [mitochondria] + Pi [mitochondria] | several | - | SUCLG1 and SUCLG2 | -
(reversible) (No2) | 4.7241e-06 prot_P53597 [extracellular] + 4.7241e-06 prot_Q9P2R7 [extracellular] + pmet_HMR_8667_REV [mitochondria] => ADP [mitochondria] + mesaconyl-CoA [mitochondria] + Pi [mitochondria] | several | - | SUCLA2 and SUCLG1 | -
(reversible) (No2) | 9.9206e-07 prot_P53597 [extracellular] + 9.9206e-07 prot_Q9P2R7 [extracellular] + pmet_HMR_8668_REV [mitochondria] => CoA [mitochondria] + GTP [mitochondria] + mesaconate [mitochondria] | several | - | SUCLA2 and SUCLG1 | -
(No2) | 6.8927e-06 prot_P53597 [extracellular] + 6.8927e-06 prot_Q9P2R7 [extracellular] + pmet_HMR_8668 [mitochondria] => GDP [mitochondria] + mesaconyl-CoA [mitochondria] + Pi [mitochondria] | several | - | SUCLA2 and SUCLG1 | -
(No2) | 1.2626e-05 prot_P53597 [extracellular] + 1.2626e-05 prot_Q9P2R7 [extracellular] + pmet_HMR_8667 [mitochondria] => ATP [mitochondria] + CoA [mitochondria] + mesaconate [mitochondria] | several | - | SUCLA2 and SUCLG1 | -